One subsystem of The Consensus Genome-Scale Metabolic Model of Yeast (hongzhonglu/digital_cell_course), a genome-scale metabolic model of Saccharomyces cerevisiae S288C: 20 reactions and 10 genes.

- 2-oxobutanoate + H+ + pyruvate → (S)-2-acetyl-2-hydroxybutanoate + carbon dioxide in the mitochondrion. 2-aceto-2-hydroxybutanoate synthase (EC 2.2.1.6), encoded by (ILV6 and ILV2) or ILV2. PMID 8972574. KEGG R08648; MetaNetX MNXR95260.
- (S)-2-acetyl-2-hydroxybutanoate + H+ + NADPH → (2R,3R)-2,3-dihydroxy-3-methylpentanoate + NADP(+) in the mitochondrion. ketol-acid reductoisomerase (2-aceto-2-hydroxybutanoate) (EC 1.1.1.86), encoded by ILV5. PMID 3027658. MetaNetX MNXR100902.
- (2R,3R)-2,3-dihydroxy-3-methylpentanoate → (S)-3-methyl-2-oxopentanoate + H2O in the mitochondrion. dihydroxy-acid dehydratase (2,3-dihydroxy-3-methylpentanoate) (EC 4.2.1.9), encoded by ILV3. PMID 14576278. KEGG R05070; MetaNetX MNXR97359.
- 2-oxoglutarate + L-isoleucine ⇌ (S)-3-methyl-2-oxopentanoate + L-glutamate in the mitochondrion. isoleucine transaminase (EC 2.6.1.42), encoded by BAT1. PMID 8798704. KEGG R02199; MetaNetX MNXR96228.
- 2-oxoglutarate + L-leucine ⇌ 4-methyl-2-oxopentanoate + L-glutamate in the mitochondrion. leucine transaminase (EC 2.6.1.42), encoded by BAT1. PMID 8798704. KEGG R01090; MetaNetX MNXR96229.
- 2-oxoglutarate + L-valine ⇌ 3-methyl-2-oxobutanoate + L-glutamate in the mitochondrion. valine transaminase, mitochondiral (EC 2.6.1.42), encoded by BAT1. PMID 9748245. KEGG R01214; MetaNetX MNXR96230.
- 3-methyl-2-oxobutanoate + acetyl-CoA + H2O → 2-isopropylmalate + coenzyme A + H+ in the mitochondrion. 2-isopropylmalate synthase (EC 2.3.3.13), encoded by LEU4. PMID 6090272. KEGG R01213; MetaNetX MNXR100879.
- (2S)-2-isopropyl-3-oxosuccinate + H+ → 4-methyl-2-oxopentanoate + carbon dioxide in the mitochondrion. 2-oxo-4-methyl-3-carboxypentanoate decarboxylation (EC 2.6.1.42), no gene assigned. KEGG R01652; MetaNetX MNXR102180.
- (2R,3S)-3-isopropylmalate ⇌ 2-isopropylmaleic acid + H2O in the cytoplasm. 3-isopropylmalate dehydratase (EC 4.2.1.33), encoded by LEU1. PMID 3071717. KEGG R04001; MetaNetX MNXR100827.
- 2-isopropylmaleic acid + H2O ⇌ 2-isopropylmalate in the cytoplasm. 2-isopropylmalate hydratase (EC 4.2.1.33), encoded by LEU1. PMID 3071717. KEGG R03968; MetaNetX MNXR100826.
- (2R,3S)-3-isopropylmalate + NAD → (2S)-2-isopropyl-3-oxosuccinate + H+ + NADH in the cytoplasm. 3-isopropylmalate dehydrogenase (EC 1.1.1.85), encoded by LEU2. PMID 6297759. KEGG R04426; MetaNetX MNXR100878.
- (2S)-2-isopropyl-3-oxosuccinate + H+ → 4-methyl-2-oxopentanoate + carbon dioxide in the cytoplasm. 2-oxo-4-methyl-3-carboxypentanoate decarboxylation (EC 2.6.1.42), no gene assigned. KEGG R01652; MetaNetX MNXR102180.
- 2-oxoglutarate + L-leucine ⇌ 4-methyl-2-oxopentanoate + L-glutamate in the cytoplasm. leucine transaminase (EC 2.6.1.42), encoded by BAT2. PMID 9748245. KEGG R01090; MetaNetX MNXR96229.
- 2-oxoglutarate + L-isoleucine ⇌ (S)-3-methyl-2-oxopentanoate + L-glutamate in the cytoplasm. isoleucine transaminase (EC 2.6.1.42), encoded by BAT2. PMID 8798704. KEGG R02199; MetaNetX MNXR96228.
- 2-oxoglutarate + L-valine ⇌ 3-methyl-2-oxobutanoate + L-glutamate in the cytoplasm. valine transaminase (EC 2.6.1.42), encoded by BAT2. PMID 9748245. KEGG R01214; MetaNetX MNXR96230.
- 3-methyl-2-oxobutanoate + acetyl-CoA + H2O → 2-isopropylmalate + coenzyme A + H+ in the cytoplasm. 2-isopropylmalate synthase (EC 2.3.3.13), encoded by LEU4 or LEU9. PMID 6090272. KEGG R01213; MetaNetX MNXR100879.
- H+ + 2 pyruvate → 2-acetyllactic acid + carbon dioxide in the mitochondrion. acetolactate synthase (EC 2.2.1.6), encoded by (ILV6 and ILV2) or ILV2. PMID 8972574. KEGG R00006; MetaNetX MNXR106335.
- 2-acetyllactic acid + H+ + NADPH → (R)-2,3-dihydroxy-3-methylbutanoate + NADP(+) in the mitochondrion. acetohydroxy acid isomeroreductase (EC 1.1.1.86), encoded by ILV5. PMID 8972574.
- (R)-2,3-dihydroxy-3-methylbutanoate → 3-methyl-2-oxobutanoate + H2O in the mitochondrion. dihydroxy-acid dehydratase (2,3-dihydroxy-3-methylbutanoate) (EC 4.2.1.9), encoded by ILV3. PMID 14576278. KEGG R04441; MetaNetX MNXR97358.
- NAD + (2R,3S)-3-methylmalate → 2-oxobutanoate + carbon dioxide + NADH in the cytoplasm. (2R,3S)-3-methylmalate:NAD+ oxidoreductase (EC 1.1.1.-, 1.1.1.85), no gene assigned. KEGG R00994; MetaNetX MNXR106779. metabolites observed in metabolomics data (PR #156)

Genes: ILV6, ILV2, LEU1, LEU4, LEU9, LEU2, ILV5, ILV3, BAT2, BAT1

Subsystem: Valine, leucine and isoleucine metabolism